Platelet glycoprotein 4 (gene CD36, UniProt P16671, HMDBP02136, locus 7q11.2); also called CD36 antigen, FAT, Fatty acid translocase, GPIIIB, GPIV, Glycoprotein IIIb, Leukocyte differentiation antigen CD36, PAS IV, PAS-4 protein, Platelet collagen receptor, Platelet glycoprotein IV, Thrombospondin receptor (part 17 of 36)

Organism: Homo sapiens

Associated metabolites:
TG(16:1(9Z)/20:4(8Z,11Z,14Z,17Z)/18:3(9Z,12Z,15Z)) (PMID 22753953); TG(16:1(9Z)/20:4(8Z,11Z,14Z,17Z)/18:4(6Z,9Z,12Z,15Z)) (PMID 22753953); TG(16:1(9Z)/20:4(8Z,11Z,14Z,17Z)/20:4(8Z,11Z,14Z,17Z)) (PMID 22753953); TG(16:1(9Z)/20:4(8Z,11Z,14Z,17Z)/20:5(5Z,8Z,11Z,14Z,17Z)) (PMID 22753953); TG(16:1(9Z)/20:4(8Z,11Z,14Z,17Z)/22:5(7Z,10Z,13Z,16Z,19Z)) (PMID 22753953); TG(16:1(9Z)/20:4(8Z,11Z,14Z,17Z)/22:6(4Z,7Z,10Z,13Z,16Z,19Z)) (PMID 22753953); TG(16:1(9Z)/20:4(8Z,11Z,14Z,17Z)/O-18:0) (PMID 22753953); TG(16:1(9Z)/20:5(5Z,8Z,11Z,14Z,17Z)/16:1(9Z)) (PMID 22753953); TG(16:1(9Z)/20:5(5Z,8Z,11Z,14Z,17Z)/18:1(11Z)) (PMID 22753953); TG(16:1(9Z)/20:5(5Z,8Z,11Z,14Z,17Z)/18:1(9Z)) (PMID 22753953); TG(16:1(9Z)/20:5(5Z,8Z,11Z,14Z,17Z)/20:1(11Z)) (PMID 22753953); TG(16:1(9Z)/20:5(5Z,8Z,11Z,14Z,17Z)/20:3(5Z,8Z,11Z)) (PMID 22753953); TG(16:1(9Z)/20:5(5Z,8Z,11Z,14Z,17Z)/22:1(13Z)) (PMID 22753953); TG(16:1(9Z)/20:5(5Z,8Z,11Z,14Z,17Z)/24:1(15Z)) (PMID 22753953); TG(16:1(9Z)/20:5(5Z,8Z,11Z,14Z,17Z)/18:2(9Z,12Z)) (PMID 22753953); TG(16:1(9Z)/20:5(5Z,8Z,11Z,14Z,17Z)/18:3(6Z,9Z,12Z)) (PMID 22753953); TG(16:1(9Z)/20:5(5Z,8Z,11Z,14Z,17Z)/20:2n6) (PMID 22753953); TG(16:1(9Z)/20:5(5Z,8Z,11Z,14Z,17Z)/20:3n6) (PMID 22753953); TG(16:1(9Z)/20:5(5Z,8Z,11Z,14Z,17Z)/20:4(5Z,8Z,11Z,14Z)) (PMID 22753953); TG(16:1(9Z)/20:5(5Z,8Z,11Z,14Z,17Z)/22:2(13Z,16Z)) (PMID 22753953); TG(16:1(9Z)/20:5(5Z,8Z,11Z,14Z,17Z)/22:4(7Z,10Z,13Z,16Z)) (PMID 22753953); TG(16:1(9Z)/20:5(5Z,8Z,11Z,14Z,17Z)/22:5(4Z,7Z,10Z,13Z,16Z)) (PMID 22753953); TG(16:1(9Z)/20:5(5Z,8Z,11Z,14Z,17Z)/18:3(9Z,12Z,15Z)) (PMID 22753953); TG(16:1(9Z)/20:5(5Z,8Z,11Z,14Z,17Z)/18:4(6Z,9Z,12Z,15Z)) (PMID 22753953); TG(16:1(9Z)/20:5(5Z,8Z,11Z,14Z,17Z)/20:4(8Z,11Z,14Z,17Z)) (PMID 22753953); TG(16:1(9Z)/20:5(5Z,8Z,11Z,14Z,17Z)/20:5(5Z,8Z,11Z,14Z,17Z)) (PMID 22753953); TG(16:1(9Z)/20:5(5Z,8Z,11Z,14Z,17Z)/22:5(7Z,10Z,13Z,16Z,19Z)) (PMID 22753953); TG(16:1(9Z)/20:5(5Z,8Z,11Z,14Z,17Z)/22:6(4Z,7Z,10Z,13Z,16Z,19Z)) (PMID 22753953); TG(16:1(9Z)/20:5(5Z,8Z,11Z,14Z,17Z)/O-18:0) (PMID 22753953); TG(16:1(9Z)/22:5(7Z,10Z,13Z,16Z,19Z)/16:1(9Z)) (PMID 22753953); TG(16:1(9Z)/22:5(7Z,10Z,13Z,16Z,19Z)/18:1(11Z)) (PMID 22753953); TG(16:1(9Z)/22:5(7Z,10Z,13Z,16Z,19Z)/18:1(9Z)) (PMID 22753953); TG(16:1(9Z)/22:5(7Z,10Z,13Z,16Z,19Z)/20:1(11Z)) (PMID 22753953); TG(16:1(9Z)/22:5(7Z,10Z,13Z,16Z,19Z)/20:3(5Z,8Z,11Z)) (PMID 22753953); TG(16:1(9Z)/22:5(7Z,10Z,13Z,16Z,19Z)/22:1(13Z)) (PMID 22753953); TG(16:1(9Z)/22:5(7Z,10Z,13Z,16Z,19Z)/24:1(15Z)) (PMID 22753953); TG(16:1(9Z)/22:5(7Z,10Z,13Z,16Z,19Z)/18:2(9Z,12Z)) (PMID 22753953); TG(16:1(9Z)/22:5(7Z,10Z,13Z,16Z,19Z)/18:3(6Z,9Z,12Z)) (PMID 22753953); TG(16:1(9Z)/22:5(7Z,10Z,13Z,16Z,19Z)/20:2n6) (PMID 22753953); TG(16:1(9Z)/22:5(7Z,10Z,13Z,16Z,19Z)/20:3n6) (PMID 22753953); TG(16:1(9Z)/22:5(7Z,10Z,13Z,16Z,19Z)/20:4(5Z,8Z,11Z,14Z)) (PMID 22753953); TG(16:1(9Z)/22:5(7Z,10Z,13Z,16Z,19Z)/22:2(13Z,16Z)) (PMID 22753953); TG(16:1(9Z)/22:5(7Z,10Z,13Z,16Z,19Z)/22:4(7Z,10Z,13Z,16Z)) (PMID 22753953); TG(16:1(9Z)/22:5(7Z,10Z,13Z,16Z,19Z)/22:5(4Z,7Z,10Z,13Z,16Z)) (PMID 22753953); TG(16:1(9Z)/22:5(7Z,10Z,13Z,16Z,19Z)/18:3(9Z,12Z,15Z)) (PMID 22753953); TG(16:1(9Z)/22:5(7Z,10Z,13Z,16Z,19Z)/18:4(6Z,9Z,12Z,15Z)) (PMID 22753953); TG(16:1(9Z)/22:5(7Z,10Z,13Z,16Z,19Z)/20:4(8Z,11Z,14Z,17Z)) (PMID 22753953); TG(16:1(9Z)/22:5(7Z,10Z,13Z,16Z,19Z)/20:5(5Z,8Z,11Z,14Z,17Z)) (PMID 22753953); TG(16:1(9Z)/22:5(7Z,10Z,13Z,16Z,19Z)/22:5(7Z,10Z,13Z,16Z,19Z)) (PMID 22753953); TG(16:1(9Z)/22:5(7Z,10Z,13Z,16Z,19Z)/22:6(4Z,7Z,10Z,13Z,16Z,19Z)) (PMID 22753953); TG(16:1(9Z)/22:5(7Z,10Z,13Z,16Z,19Z)/O-18:0) (PMID 22753953); TG(16:1(9Z)/22:6(4Z,7Z,10Z,13Z,16Z,19Z)/16:1(9Z)) (PMID 22753953); TG(16:1(9Z)/22:6(4Z,7Z,10Z,13Z,16Z,19Z)/18:1(11Z)) (PMID 22753953); TG(16:1(9Z)/22:6(4Z,7Z,10Z,13Z,16Z,19Z)/18:1(9Z)) (PMID 22753953); TG(16:1(9Z)/22:6(4Z,7Z,10Z,13Z,16Z,19Z)/20:1(11Z)) (PMID 22753953); TG(16:1(9Z)/22:6(4Z,7Z,10Z,13Z,16Z,19Z)/20:3(5Z,8Z,11Z)) (PMID 22753953); TG(16:1(9Z)/22:6(4Z,7Z,10Z,13Z,16Z,19Z)/22:1(13Z)) (PMID 22753953); TG(16:1(9Z)/22:6(4Z,7Z,10Z,13Z,16Z,19Z)/24:1(15Z)) (PMID 22753953); TG(16:1(9Z)/22:6(4Z,7Z,10Z,13Z,16Z,19Z)/18:2(9Z,12Z)) (PMID 22753953); TG(16:1(9Z)/22:6(4Z,7Z,10Z,13Z,16Z,19Z)/18:3(6Z,9Z,12Z)) (PMID 22753953); TG(16:1(9Z)/22:6(4Z,7Z,10Z,13Z,16Z,19Z)/20:2n6) (PMID 22753953); TG(16:1(9Z)/22:6(4Z,7Z,10Z,13Z,16Z,19Z)/20:3n6) (PMID 22753953); TG(16:1(9Z)/22:6(4Z,7Z,10Z,13Z,16Z,19Z)/20:4(5Z,8Z,11Z,14Z)) (PMID 22753953); TG(16:1(9Z)/22:6(4Z,7Z,10Z,13Z,16Z,19Z)/22:2(13Z,16Z)) (PMID 22753953); TG(16:1(9Z)/22:6(4Z,7Z,10Z,13Z,16Z,19Z)/22:4(7Z,10Z,13Z,16Z)) (PMID 22753953); TG(16:1(9Z)/22:6(4Z,7Z,10Z,13Z,16Z,19Z)/22:5(4Z,7Z,10Z,13Z,16Z)) (PMID 22753953); TG(16:1(9Z)/22:6(4Z,7Z,10Z,13Z,16Z,19Z)/18:3(9Z,12Z,15Z)) (PMID 22753953); TG(16:1(9Z)/22:6(4Z,7Z,10Z,13Z,16Z,19Z)/18:4(6Z,9Z,12Z,15Z)) (PMID 22753953); TG(16:1(9Z)/22:6(4Z,7Z,10Z,13Z,16Z,19Z)/20:4(8Z,11Z,14Z,17Z)) (PMID 22753953); TG(16:1(9Z)/22:6(4Z,7Z,10Z,13Z,16Z,19Z)/20:5(5Z,8Z,11Z,14Z,17Z)) (PMID 22753953); TG(16:1(9Z)/22:6(4Z,7Z,10Z,13Z,16Z,19Z)/22:5(7Z,10Z,13Z,16Z,19Z)) (PMID 22753953); TG(16:1(9Z)/22:6(4Z,7Z,10Z,13Z,16Z,19Z)/22:6(4Z,7Z,10Z,13Z,16Z,19Z)) (PMID 22753953); TG(16:1(9Z)/22:6(4Z,7Z,10Z,13Z,16Z,19Z)/O-18:0) (PMID 22753953); TG(16:1(9Z)/O-18:0/16:1(9Z)) (PMID 22753953); TG(16:1(9Z)/O-18:0/18:1(11Z)) (PMID 22753953); TG(16:1(9Z)/O-18:0/18:1(9Z)) (PMID 22753953); TG(16:1(9Z)/O-18:0/20:1(11Z)) (PMID 22753953); TG(16:1(9Z)/O-18:0/20:3(5Z,8Z,11Z)) (PMID 22753953); TG(16:1(9Z)/O-18:0/22:1(13Z)) (PMID 22753953); TG(16:1(9Z)/O-18:0/24:1(15Z)) (PMID 22753953); TG(16:1(9Z)/O-18:0/18:2(9Z,12Z)) (PMID 22753953); TG(16:1(9Z)/O-18:0/18:3(6Z,9Z,12Z)) (PMID 22753953); TG(16:1(9Z)/O-18:0/20:2n6) (PMID 22753953); TG(16:1(9Z)/O-18:0/20:3n6) (PMID 22753953); TG(16:1(9Z)/O-18:0/20:4(5Z,8Z,11Z,14Z)) (PMID 22753953); TG(16:1(9Z)/O-18:0/22:2(13Z,16Z)) (PMID 22753953); TG(16:1(9Z)/O-18:0/22:4(7Z,10Z,13Z,16Z)) (PMID 22753953); TG(16:1(9Z)/O-18:0/22:5(4Z,7Z,10Z,13Z,16Z)) (PMID 22753953); TG(16:1(9Z)/O-18:0/18:3(9Z,12Z,15Z)) (PMID 22753953); TG(16:1(9Z)/O-18:0/18:4(6Z,9Z,12Z,15Z)) (PMID 22753953); TG(16:1(9Z)/O-18:0/20:4(8Z,11Z,14Z,17Z)) (PMID 22753953); TG(16:1(9Z)/O-18:0/20:5(5Z,8Z,11Z,14Z,17Z)) (PMID 22753953); TG(16:1(9Z)/O-18:0/22:5(7Z,10Z,13Z,16Z,19Z)) (PMID 22753953); TG(16:1(9Z)/O-18:0/22:6(4Z,7Z,10Z,13Z,16Z,19Z)) (PMID 22753953); TG(18:1(11Z)/14:0/20:1(11Z)) (PMID 22753953); TG(18:1(11Z)/14:0/20:3(5Z,8Z,11Z)) (PMID 22753953); TG(18:1(11Z)/14:0/22:1(13Z)) (PMID 22753953); TG(18:1(11Z)/14:0/24:1(15Z)) (PMID 22753953); TG(18:1(11Z)/14:0/18:3(6Z,9Z,12Z)) (PMID 22753953); TG(18:1(11Z)/14:0/20:2n6) (PMID 22753953); TG(18:1(11Z)/14:0/20:3n6) (PMID 22753953); TG(18:1(11Z)/14:0/20:4(5Z,8Z,11Z,14Z)) (PMID 22753953); TG(18:1(11Z)/14:0/22:2(13Z,16Z)) (PMID 22753953); TG(18:1(11Z)/14:0/22:4(7Z,10Z,13Z,16Z)) (PMID 22753953); TG(18:1(11Z)/14:0/22:5(4Z,7Z,10Z,13Z,16Z)) (PMID 22753953); TG(18:1(11Z)/14:0/18:3(9Z,12Z,15Z)) (PMID 22753953); TG(18:1(11Z)/14:0/18:4(6Z,9Z,12Z,15Z)) (PMID 22753953); TG(18:1(11Z)/14:0/20:4(8Z,11Z,14Z,17Z)) (PMID 22753953); TG(18:1(11Z)/14:0/20:5(5Z,8Z,11Z,14Z,17Z)) (PMID 22753953); TG(18:1(11Z)/14:0/22:5(7Z,10Z,13Z,16Z,19Z)) (PMID 22753953); TG(18:1(11Z)/14:0/22:6(4Z,7Z,10Z,13Z,16Z,19Z)) (PMID 22753953); TG(18:1(11Z)/14:0/O-18:0) (PMID 22753953); TG(18:1(11Z)/15:0/18:1(11Z)) (PMID 22753953); TG(18:1(11Z)/15:0/18:1(9Z)) (PMID 22753953); TG(18:1(11Z)/15:0/20:1(11Z)) (PMID 22753953); TG(18:1(11Z)/15:0/20:3(5Z,8Z,11Z)) (PMID 22753953); TG(18:1(11Z)/15:0/22:1(13Z)) (PMID 22753953); TG(18:1(11Z)/15:0/24:1(15Z)) (PMID 22753953); TG(18:1(11Z)/15:0/18:2(9Z,12Z)) (PMID 22753953); TG(18:1(11Z)/15:0/18:3(6Z,9Z,12Z)) (PMID 22753953); TG(18:1(11Z)/15:0/20:2n6) (PMID 22753953); TG(18:1(11Z)/15:0/20:3n6) (PMID 22753953); TG(18:1(11Z)/15:0/20:4(5Z,8Z,11Z,14Z)) (PMID 22753953); TG(18:1(11Z)/15:0/22:2(13Z,16Z)) (PMID 22753953); TG(18:1(11Z)/15:0/22:4(7Z,10Z,13Z,16Z)) (PMID 22753953); TG(18:1(11Z)/15:0/22:5(4Z,7Z,10Z,13Z,16Z)) (PMID 22753953); TG(18:1(11Z)/15:0/18:3(9Z,12Z,15Z)) (PMID 22753953); TG(18:1(11Z)/15:0/18:4(6Z,9Z,12Z,15Z)) (PMID 22753953); TG(18:1(11Z)/15:0/20:4(8Z,11Z,14Z,17Z)) (PMID 22753953); TG(18:1(11Z)/15:0/20:5(5Z,8Z,11Z,14Z,17Z)) (PMID 22753953); TG(18:1(11Z)/15:0/22:5(7Z,10Z,13Z,16Z,19Z)) (PMID 22753953); TG(18:1(11Z)/15:0/22:6(4Z,7Z,10Z,13Z,16Z,19Z)) (PMID 22753953); TG(18:1(11Z)/15:0/O-18:0) (PMID 22753953); TG(18:1(11Z)/16:0/20:1(11Z)) (PMID 22753953); TG(18:1(11Z)/16:0/20:3(5Z,8Z,11Z)) (PMID 22753953); TG(18:1(11Z)/16:0/22:1(13Z)) (PMID 22753953); TG(18:1(11Z)/16:0/24:1(15Z)) (PMID 22753953); TG(18:1(11Z)/16:0/18:3(6Z,9Z,12Z)) (PMID 22753953); TG(18:1(11Z)/16:0/20:2n6) (PMID 22753953); TG(18:1(11Z)/16:0/20:3n6) (PMID 22753953); TG(18:1(11Z)/16:0/22:2(13Z,16Z)) (PMID 22753953); TG(18:1(11Z)/16:0/22:4(7Z,10Z,13Z,16Z)) (PMID 22753953); TG(18:1(11Z)/16:0/22:5(4Z,7Z,10Z,13Z,16Z)) (PMID 22753953); TG(18:1(11Z)/16:0/18:4(6Z,9Z,12Z,15Z)) (PMID 22753953); TG(18:1(11Z)/16:0/20:4(8Z,11Z,14Z,17Z)) (PMID 22753953); TG(18:1(11Z)/16:0/20:5(5Z,8Z,11Z,14Z,17Z)) (PMID 22753953); TG(18:1(11Z)/16:0/22:5(7Z,10Z,13Z,16Z,19Z)) (PMID 22753953); TG(18:1(11Z)/16:0/22:6(4Z,7Z,10Z,13Z,16Z,19Z)) (PMID 22753953); TG(18:1(11Z)/16:0/O-18:0) (PMID 22753953); TG(18:1(11Z)/18:0/20:1(11Z)) (PMID 22753953); TG(18:1(11Z)/18:0/20:3(5Z,8Z,11Z)) (PMID 22753953); TG(18:1(11Z)/18:0/22:1(13Z)) (PMID 22753953); TG(18:1(11Z)/18:0/24:1(15Z)) (PMID 22753953); TG(18:1(11Z)/18:0/18:3(6Z,9Z,12Z)) (PMID 22753953); TG(18:1(11Z)/18:0/20:2n6) (PMID 22753953); TG(18:1(11Z)/18:0/20:3n6) (PMID 22753953); TG(18:1(11Z)/18:0/20:4(5Z,8Z,11Z,14Z)) (PMID 22753953); TG(18:1(11Z)/18:0/22:2(13Z,16Z)) (PMID 22753953); TG(18:1(11Z)/18:0/22:4(7Z,10Z,13Z,16Z)) (PMID 22753953); TG(18:1(11Z)/18:0/22:5(4Z,7Z,10Z,13Z,16Z)) (PMID 22753953); TG(18:1(11Z)/18:0/18:3(9Z,12Z,15Z)) (PMID 22753953); TG(18:1(11Z)/18:0/18:4(6Z,9Z,12Z,15Z)) (PMID 22753953); TG(18:1(11Z)/18:0/20:4(8Z,11Z,14Z,17Z)) (PMID 22753953); TG(18:1(11Z)/18:0/20:5(5Z,8Z,11Z,14Z,17Z)) (PMID 22753953); TG(18:1(11Z)/18:0/22:5(7Z,10Z,13Z,16Z,19Z)) (PMID 22753953); TG(18:1(11Z)/18:0/22:6(4Z,7Z,10Z,13Z,16Z,19Z)) (PMID 22753953); TG(18:1(11Z)/18:0/O-18:0) (PMID 22753953); TG(18:1(11Z)/20:0/18:1(11Z)) (PMID 22753953); TG(18:1(11Z)/20:0/18:1(9Z)) (PMID 22753953); TG(18:1(11Z)/20:0/20:1(11Z)) (PMID 22753953); TG(18:1(11Z)/20:0/20:3(5Z,8Z,11Z)) (PMID 22753953); TG(18:1(11Z)/20:0/22:1(13Z)) (PMID 22753953); TG(18:1(11Z)/20:0/24:1(15Z)) (PMID 22753953); TG(18:1(11Z)/20:0/18:2(9Z,12Z)) (PMID 22753953); TG(18:1(11Z)/20:0/18:3(6Z,9Z,12Z)) (PMID 22753953); TG(18:1(11Z)/20:0/20:2n6) (PMID 22753953); TG(18:1(11Z)/20:0/20:3n6) (PMID 22753953); TG(18:1(11Z)/20:0/20:4(5Z,8Z,11Z,14Z)) (PMID 22753953); TG(18:1(11Z)/20:0/22:2(13Z,16Z)) (PMID 22753953); TG(18:1(11Z)/20:0/22:4(7Z,10Z,13Z,16Z)) (PMID 22753953); TG(18:1(11Z)/20:0/22:5(4Z,7Z,10Z,13Z,16Z)) (PMID 22753953); TG(18:1(11Z)/20:0/18:3(9Z,12Z,15Z)) (PMID 22753953); TG(18:1(11Z)/20:0/18:4(6Z,9Z,12Z,15Z)) (PMID 22753953); TG(18:1(11Z)/20:0/20:4(8Z,11Z,14Z,17Z)) (PMID 22753953); TG(18:1(11Z)/20:0/20:5(5Z,8Z,11Z,14Z,17Z)) (PMID 22753953); TG(18:1(11Z)/20:0/22:5(7Z,10Z,13Z,16Z,19Z)) (PMID 22753953); TG(18:1(11Z)/20:0/22:6(4Z,7Z,10Z,13Z,16Z,19Z)) (PMID 22753953); TG(18:1(11Z)/20:0/O-18:0) (PMID 22753953); TG(18:1(11Z)/22:0/18:1(11Z)) (PMID 22753953); TG(18:1(11Z)/22:0/18:1(9Z)) (PMID 22753953); TG(18:1(11Z)/22:0/20:1(11Z)) (PMID 22753953); TG(18:1(11Z)/22:0/20:3(5Z,8Z,11Z)) (PMID 22753953); TG(18:1(11Z)/22:0/22:1(13Z)) (PMID 22753953); TG(18:1(11Z)/22:0/24:1(15Z)) (PMID 22753953); TG(18:1(11Z)/22:0/18:2(9Z,12Z)) (PMID 22753953); TG(18:1(11Z)/22:0/18:3(6Z,9Z,12Z)) (PMID 22753953); TG(18:1(11Z)/22:0/20:2n6) (PMID 22753953); TG(18:1(11Z)/22:0/20:3n6) (PMID 22753953); TG(18:1(11Z)/22:0/20:4(5Z,8Z,11Z,14Z)) (PMID 22753953); TG(18:1(11Z)/22:0/22:2(13Z,16Z)) (PMID 22753953); TG(18:1(11Z)/22:0/22:4(7Z,10Z,13Z,16Z)) (PMID 22753953); TG(18:1(11Z)/22:0/22:5(4Z,7Z,10Z,13Z,16Z)) (PMID 22753953); TG(18:1(11Z)/22:0/18:3(9Z,12Z,15Z)) (PMID 22753953); TG(18:1(11Z)/22:0/18:4(6Z,9Z,12Z,15Z)) (PMID 22753953); TG(18:1(11Z)/22:0/20:4(8Z,11Z,14Z,17Z)) (PMID 22753953); TG(18:1(11Z)/22:0/20:5(5Z,8Z,11Z,14Z,17Z)) (PMID 22753953); TG(18:1(11Z)/22:0/22:5(7Z,10Z,13Z,16Z,19Z)) (PMID 22753953); TG(18:1(11Z)/22:0/22:6(4Z,7Z,10Z,13Z,16Z,19Z)) (PMID 22753953); TG(18:1(11Z)/22:0/O-18:0) (PMID 22753953); TG(18:1(11Z)/24:0/18:1(11Z)) (PMID 22753953); TG(18:1(11Z)/24:0/18:1(9Z)) (PMID 22753953); TG(18:1(11Z)/24:0/20:1(11Z)) (PMID 22753953); TG(18:1(11Z)/24:0/20:3(5Z,8Z,11Z)) (PMID 22753953); TG(18:1(11Z)/24:0/22:1(13Z)) (PMID 22753953); TG(18:1(11Z)/24:0/24:1(15Z)) (PMID 22753953); TG(18:1(11Z)/24:0/18:2(9Z,12Z)) (PMID 22753953); TG(18:1(11Z)/24:0/18:3(6Z,9Z,12Z)) (PMID 22753953); TG(18:1(11Z)/24:0/20:2n6) (PMID 22753953); TG(18:1(11Z)/24:0/20:3n6) (PMID 22753953); TG(18:1(11Z)/24:0/20:4(5Z,8Z,11Z,14Z)) (PMID 22753953); TG(18:1(11Z)/24:0/22:2(13Z,16Z)) (PMID 22753953); TG(18:1(11Z)/24:0/22:4(7Z,10Z,13Z,16Z)) (PMID 22753953); TG(18:1(11Z)/24:0/22:5(4Z,7Z,10Z,13Z,16Z)) (PMID 22753953); TG(18:1(11Z)/24:0/18:3(9Z,12Z,15Z)) (PMID 22753953); TG(18:1(11Z)/24:0/18:4(6Z,9Z,12Z,15Z)) (PMID 22753953); TG(18:1(11Z)/24:0/20:4(8Z,11Z,14Z,17Z)) (PMID 22753953); TG(18:1(11Z)/24:0/20:5(5Z,8Z,11Z,14Z,17Z)) (PMID 22753953); TG(18:1(11Z)/24:0/22:5(7Z,10Z,13Z,16Z,19Z)) (PMID 22753953); TG(18:1(11Z)/24:0/22:6(4Z,7Z,10Z,13Z,16Z,19Z)) (PMID 22753953); TG(18:1(11Z)/24:0/O-18:0) (PMID 22753953); TG(18:1(11Z)/14:1(9Z)/18:1(11Z)) (PMID 22753953); TG(18:1(11Z)/14:1(9Z)/18:1(9Z)) (PMID 22753953); TG(18:1(11Z)/14:1(9Z)/20:1(11Z)) (PMID 22753953); TG(18:1(11Z)/14:1(9Z)/20:3(5Z,8Z,11Z)) (PMID 22753953); TG(18:1(11Z)/14:1(9Z)/22:1(13Z)) (PMID 22753953); TG(18:1(11Z)/14:1(9Z)/24:1(15Z)) (PMID 22753953); TG(18:1(11Z)/14:1(9Z)/18:2(9Z,12Z)) (PMID 22753953); TG(18:1(11Z)/14:1(9Z)/18:3(6Z,9Z,12Z)) (PMID 22753953); TG(18:1(11Z)/14:1(9Z)/20:2n6) (PMID 22753953); TG(18:1(11Z)/14:1(9Z)/20:3n6) (PMID 22753953); TG(18:1(11Z)/14:1(9Z)/20:4(5Z,8Z,11Z,14Z)) (PMID 22753953); TG(18:1(11Z)/14:1(9Z)/22:2(13Z,16Z)) (PMID 22753953); TG(18:1(11Z)/14:1(9Z)/22:4(7Z,10Z,13Z,16Z)) (PMID 22753953); TG(18:1(11Z)/14:1(9Z)/22:5(4Z,7Z,10Z,13Z,16Z)) (PMID 22753953); TG(18:1(11Z)/14:1(9Z)/18:3(9Z,12Z,15Z)) (PMID 22753953); TG(18:1(11Z)/14:1(9Z)/18:4(6Z,9Z,12Z,15Z)) (PMID 22753953); TG(18:1(11Z)/14:1(9Z)/20:4(8Z,11Z,14Z,17Z)) (PMID 22753953); TG(18:1(11Z)/14:1(9Z)/20:5(5Z,8Z,11Z,14Z,17Z)) (PMID 22753953); TG(18:1(11Z)/14:1(9Z)/22:5(7Z,10Z,13Z,16Z,19Z)) (PMID 22753953); TG(18:1(11Z)/14:1(9Z)/22:6(4Z,7Z,10Z,13Z,16Z,19Z)) (PMID 22753953); TG(18:1(11Z)/14:1(9Z)/O-18:0) (PMID 22753953); TG(18:1(11Z)/16:1(9Z)/20:1(11Z)) (PMID 22753953); TG(18:1(11Z)/16:1(9Z)/20:3(5Z,8Z,11Z)) (PMID 22753953); TG(18:1(11Z)/16:1(9Z)/22:1(13Z)) (PMID 22753953); TG(18:1(11Z)/16:1(9Z)/24:1(15Z)) (PMID 22753953); TG(18:1(11Z)/16:1(9Z)/18:3(6Z,9Z,12Z)) (PMID 22753953); TG(18:1(11Z)/16:1(9Z)/20:2n6) (PMID 22753953); TG(18:1(11Z)/16:1(9Z)/20:3n6) (PMID 22753953); TG(18:1(11Z)/16:1(9Z)/20:4(5Z,8Z,11Z,14Z)) (PMID 22753953); TG(18:1(11Z)/16:1(9Z)/22:2(13Z,16Z)) (PMID 22753953); TG(18:1(11Z)/16:1(9Z)/22:4(7Z,10Z,13Z,16Z)) (PMID 22753953); TG(18:1(11Z)/16:1(9Z)/22:5(4Z,7Z,10Z,13Z,16Z)) (PMID 22753953); TG(18:1(11Z)/16:1(9Z)/18:3(9Z,12Z,15Z)) (PMID 22753953); TG(18:1(11Z)/16:1(9Z)/18:4(6Z,9Z,12Z,15Z)) (PMID 22753953); TG(18:1(11Z)/16:1(9Z)/20:4(8Z,11Z,14Z,17Z)) (PMID 22753953); TG(18:1(11Z)/16:1(9Z)/20:5(5Z,8Z,11Z,14Z,17Z)) (PMID 22753953); TG(18:1(11Z)/16:1(9Z)/22:5(7Z,10Z,13Z,16Z,19Z)) (PMID 22753953); TG(18:1(11Z)/16:1(9Z)/22:6(4Z,7Z,10Z,13Z,16Z,19Z)) (PMID 22753953); TG(18:1(11Z)/16:1(9Z)/O-18:0) (PMID 22753953); TG(18:1(11Z)/18:1(11Z)/18:1(11Z)) (PMID 22753953); TG(18:1(11Z)/18:1(11Z)/18:1(9Z)) (PMID 22753953); TG(18:1(11Z)/18:1(11Z)/20:1(11Z)) (PMID 22753953); TG(18:1(11Z)/18:1(11Z)/20:3(5Z,8Z,11Z)) (PMID 22753953); TG(18:1(11Z)/18:1(11Z)/22:1(13Z)) (PMID 22753953); TG(18:1(11Z)/18:1(11Z)/24:1(15Z)) (PMID 22753953); TG(18:1(11Z)/18:1(11Z)/18:2(9Z,12Z)) (PMID 22753953); TG(18:1(11Z)/18:1(11Z)/18:3(6Z,9Z,12Z)) (PMID 22753953); TG(18:1(11Z)/18:1(11Z)/20:2n6) (PMID 22753953); TG(18:1(11Z)/18:1(11Z)/20:3n6) (PMID 22753953); TG(18:1(11Z)/18:1(11Z)/20:4(5Z,8Z,11Z,14Z)) (PMID 22753953); TG(18:1(11Z)/18:1(11Z)/22:2(13Z,16Z)) (PMID 22753953); TG(18:1(11Z)/18:1(11Z)/22:4(7Z,10Z,13Z,16Z)) (PMID 22753953); TG(18:1(11Z)/18:1(11Z)/22:5(4Z,7Z,10Z,13Z,16Z)) (PMID 22753953); TG(18:1(11Z)/18:1(11Z)/18:3(9Z,12Z,15Z)) (PMID 22753953); TG(18:1(11Z)/18:1(11Z)/18:4(6Z,9Z,12Z,15Z)) (PMID 22753953); TG(18:1(11Z)/18:1(11Z)/20:4(8Z,11Z,14Z,17Z)) (PMID 22753953); TG(18:1(11Z)/18:1(11Z)/20:5(5Z,8Z,11Z,14Z,17Z)) (PMID 22753953); TG(18:1(11Z)/18:1(11Z)/22:5(7Z,10Z,13Z,16Z,19Z)) (PMID 22753953); TG(18:1(11Z)/18:1(11Z)/22:6(4Z,7Z,10Z,13Z,16Z,19Z)) (PMID 22753953); TG(18:1(11Z)/18:1(11Z)/O-18:0) (PMID 22753953); TG(18:1(11Z)/18:1(9Z)/18:1(11Z)) (PMID 22753953); TG(18:1(11Z)/18:1(9Z)/18:1(9Z)) (PMID 22753953); TG(18:1(11Z)/18:1(9Z)/20:1(11Z)) (PMID 22753953); TG(18:1(11Z)/18:1(9Z)/20:3(5Z,8Z,11Z)) (PMID 22753953); TG(18:1(11Z)/18:1(9Z)/22:1(13Z)) (PMID 22753953); TG(18:1(11Z)/18:1(9Z)/24:1(15Z)) (PMID 22753953); TG(18:1(11Z)/18:1(9Z)/18:2(9Z,12Z)) (PMID 22753953); TG(18:1(11Z)/18:1(9Z)/18:3(6Z,9Z,12Z)) (PMID 22753953); TG(18:1(11Z)/18:1(9Z)/20:2n6) (PMID 22753953); TG(18:1(11Z)/18:1(9Z)/20:3n6) (PMID 22753953); TG(18:1(11Z)/18:1(9Z)/20:4(5Z,8Z,11Z,14Z)) (PMID 22753953); TG(18:1(11Z)/18:1(9Z)/22:2(13Z,16Z)) (PMID 22753953); TG(18:1(11Z)/18:1(9Z)/22:4(7Z,10Z,13Z,16Z)) (PMID 22753953); TG(18:1(11Z)/18:1(9Z)/22:5(4Z,7Z,10Z,13Z,16Z)) (PMID 22753953); TG(18:1(11Z)/18:1(9Z)/18:3(9Z,12Z,15Z)) (PMID 22753953); TG(18:1(11Z)/18:1(9Z)/18:4(6Z,9Z,12Z,15Z)) (PMID 22753953); TG(18:1(11Z)/18:1(9Z)/20:4(8Z,11Z,14Z,17Z)) (PMID 22753953); TG(18:1(11Z)/18:1(9Z)/20:5(5Z,8Z,11Z,14Z,17Z)) (PMID 22753953); TG(18:1(11Z)/18:1(9Z)/22:5(7Z,10Z,13Z,16Z,19Z)) (PMID 22753953); TG(18:1(11Z)/18:1(9Z)/22:6(4Z,7Z,10Z,13Z,16Z,19Z)) (PMID 22753953); TG(18:1(11Z)/18:1(9Z)/O-18:0) (PMID 22753953); TG(18:1(11Z)/20:1(11Z)/18:1(11Z)) (PMID 22753953); TG(18:1(11Z)/20:1(11Z)/18:1(9Z)) (PMID 22753953); TG(18:1(11Z)/20:1(11Z)/20:1(11Z)) (PMID 22753953); TG(18:1(11Z)/20:1(11Z)/20:3(5Z,8Z,11Z)) (PMID 22753953); TG(18:1(11Z)/20:1(11Z)/22:1(13Z)) (PMID 22753953); TG(18:1(11Z)/20:1(11Z)/24:1(15Z)) (PMID 22753953); TG(18:1(11Z)/20:1(11Z)/18:2(9Z,12Z)) (PMID 22753953); TG(18:1(11Z)/20:1(11Z)/18:3(6Z,9Z,12Z)) (PMID 22753953); TG(18:1(11Z)/20:1(11Z)/20:2n6) (PMID 22753953); TG(18:1(11Z)/20:1(11Z)/20:3n6) (PMID 22753953); TG(18:1(11Z)/20:1(11Z)/20:4(5Z,8Z,11Z,14Z)) (PMID 22753953); TG(18:1(11Z)/20:1(11Z)/22:2(13Z,16Z)) (PMID 22753953); TG(18:1(11Z)/20:1(11Z)/22:4(7Z,10Z,13Z,16Z)) (PMID 22753953); TG(18:1(11Z)/20:1(11Z)/22:5(4Z,7Z,10Z,13Z,16Z)) (PMID 22753953); TG(18:1(11Z)/20:1(11Z)/18:3(9Z,12Z,15Z)) (PMID 22753953); TG(18:1(11Z)/20:1(11Z)/18:4(6Z,9Z,12Z,15Z)) (PMID 22753953); TG(18:1(11Z)/20:1(11Z)/20:4(8Z,11Z,14Z,17Z)) (PMID 22753953); TG(18:1(11Z)/20:1(11Z)/20:5(5Z,8Z,11Z,14Z,17Z)) (PMID 22753953); TG(18:1(11Z)/20:1(11Z)/22:5(7Z,10Z,13Z,16Z,19Z)) (PMID 22753953); TG(18:1(11Z)/20:1(11Z)/22:6(4Z,7Z,10Z,13Z,16Z,19Z)) (PMID 22753953); TG(18:1(11Z)/20:1(11Z)/O-18:0) (PMID 22753953); TG(18:1(11Z)/20:3(5Z,8Z,11Z)/18:1(11Z)) (PMID 22753953); TG(18:1(11Z)/20:3(5Z,8Z,11Z)/18:1(9Z)) (PMID 22753953); TG(18:1(11Z)/20:3(5Z,8Z,11Z)/20:1(11Z)) (PMID 22753953); TG(18:1(11Z)/20:3(5Z,8Z,11Z)/20:3(5Z,8Z,11Z)) (PMID 22753953); TG(18:1(11Z)/20:3(5Z,8Z,11Z)/22:1(13Z)) (PMID 22753953); TG(18:1(11Z)/20:3(5Z,8Z,11Z)/24:1(15Z)) (PMID 22753953); TG(18:1(11Z)/20:3(5Z,8Z,11Z)/18:2(9Z,12Z)) (PMID 22753953); TG(18:1(11Z)/20:3(5Z,8Z,11Z)/18:3(6Z,9Z,12Z)) (PMID 22753953); TG(18:1(11Z)/20:3(5Z,8Z,11Z)/20:2n6) (PMID 22753953); TG(18:1(11Z)/20:3(5Z,8Z,11Z)/20:3n6) (PMID 22753953); TG(18:1(11Z)/20:3(5Z,8Z,11Z)/20:4(5Z,8Z,11Z,14Z)) (PMID 22753953); TG(18:1(11Z)/20:3(5Z,8Z,11Z)/22:2(13Z,16Z)) (PMID 22753953); TG(18:1(11Z)/20:3(5Z,8Z,11Z)/22:4(7Z,10Z,13Z,16Z)) (PMID 22753953); TG(18:1(11Z)/20:3(5Z,8Z,11Z)/22:5(4Z,7Z,10Z,13Z,16Z)) (PMID 22753953); TG(18:1(11Z)/20:3(5Z,8Z,11Z)/18:3(9Z,12Z,15Z)) (PMID 22753953); TG(18:1(11Z)/20:3(5Z,8Z,11Z)/18:4(6Z,9Z,12Z,15Z)) (PMID 22753953); TG(18:1(11Z)/20:3(5Z,8Z,11Z)/20:4(8Z,11Z,14Z,17Z)) (PMID 22753953); TG(18:1(11Z)/20:3(5Z,8Z,11Z)/20:5(5Z,8Z,11Z,14Z,17Z)) (PMID 22753953); TG(18:1(11Z)/20:3(5Z,8Z,11Z)/22:5(7Z,10Z,13Z,16Z,19Z)) (PMID 22753953); TG(18:1(11Z)/20:3(5Z,8Z,11Z)/22:6(4Z,7Z,10Z,13Z,16Z,19Z)) (PMID 22753953); TG(18:1(11Z)/20:3(5Z,8Z,11Z)/O-18:0) (PMID 22753953); TG(18:1(11Z)/22:1(13Z)/18:1(11Z)) (PMID 22753953); TG(18:1(11Z)/22:1(13Z)/18:1(9Z)) (PMID 22753953); TG(18:1(11Z)/22:1(13Z)/20:1(11Z)) (PMID 22753953); TG(18:1(11Z)/22:1(13Z)/20:3(5Z,8Z,11Z)) (PMID 22753953); TG(18:1(11Z)/22:1(13Z)/22:1(13Z)) (PMID 22753953); TG(18:1(11Z)/22:1(13Z)/24:1(15Z)) (PMID 22753953); TG(18:1(11Z)/22:1(13Z)/18:2(9Z,12Z)) (PMID 22753953); TG(18:1(11Z)/22:1(13Z)/18:3(6Z,9Z,12Z)) (PMID 22753953); TG(18:1(11Z)/22:1(13Z)/20:2n6) (PMID 22753953); TG(18:1(11Z)/22:1(13Z)/20:3n6) (PMID 22753953); TG(18:1(11Z)/22:1(13Z)/20:4(5Z,8Z,11Z,14Z)) (PMID 22753953); TG(18:1(11Z)/22:1(13Z)/22:2(13Z,16Z)) (PMID 22753953); TG(18:1(11Z)/22:1(13Z)/22:4(7Z,10Z,13Z,16Z)) (PMID 22753953); TG(18:1(11Z)/22:1(13Z)/22:5(4Z,7Z,10Z,13Z,16Z)) (PMID 22753953); TG(18:1(11Z)/22:1(13Z)/18:3(9Z,12Z,15Z)) (PMID 22753953); TG(18:1(11Z)/22:1(13Z)/18:4(6Z,9Z,12Z,15Z)) (PMID 22753953); TG(18:1(11Z)/22:1(13Z)/20:4(8Z,11Z,14Z,17Z)) (PMID 22753953); TG(18:1(11Z)/22:1(13Z)/20:5(5Z,8Z,11Z,14Z,17Z)) (PMID 22753953); TG(18:1(11Z)/22:1(13Z)/22:5(7Z,10Z,13Z,16Z,19Z)) (PMID 22753953); TG(18:1(11Z)/22:1(13Z)/22:6(4Z,7Z,10Z,13Z,16Z,19Z)) (PMID 22753953); TG(18:1(11Z)/22:1(13Z)/O-18:0) (PMID 22753953); TG(18:1(11Z)/24:1(15Z)/18:1(11Z)) (PMID 22753953); TG(18:1(11Z)/24:1(15Z)/18:1(9Z)) (PMID 22753953); TG(18:1(11Z)/24:1(15Z)/20:1(11Z)) (PMID 22753953); TG(18:1(11Z)/24:1(15Z)/20:3(5Z,8Z,11Z)) (PMID 22753953); TG(18:1(11Z)/24:1(15Z)/22:1(13Z)) (PMID 22753953); TG(18:1(11Z)/24:1(15Z)/24:1(15Z)) (PMID 22753953); TG(18:1(11Z)/24:1(15Z)/18:2(9Z,12Z)) (PMID 22753953); TG(18:1(11Z)/24:1(15Z)/18:3(6Z,9Z,12Z)) (PMID 22753953); TG(18:1(11Z)/24:1(15Z)/20:2n6) (PMID 22753953); TG(18:1(11Z)/24:1(15Z)/20:3n6) (PMID 22753953); TG(18:1(11Z)/24:1(15Z)/20:4(5Z,8Z,11Z,14Z)) (PMID 22753953); TG(18:1(11Z)/24:1(15Z)/22:2(13Z,16Z)) (PMID 22753953); TG(18:1(11Z)/24:1(15Z)/22:4(7Z,10Z,13Z,16Z)) (PMID 22753953); TG(18:1(11Z)/24:1(15Z)/22:5(4Z,7Z,10Z,13Z,16Z)) (PMID 22753953); TG(18:1(11Z)/24:1(15Z)/18:3(9Z,12Z,15Z)) (PMID 22753953); TG(18:1(11Z)/24:1(15Z)/18:4(6Z,9Z,12Z,15Z)) (PMID 22753953); TG(18:1(11Z)/24:1(15Z)/20:4(8Z,11Z,14Z,17Z)) (PMID 22753953); TG(18:1(11Z)/24:1(15Z)/20:5(5Z,8Z,11Z,14Z,17Z)) (PMID 22753953); TG(18:1(11Z)/24:1(15Z)/22:5(7Z,10Z,13Z,16Z,19Z)) (PMID 22753953); TG(18:1(11Z)/24:1(15Z)/22:6(4Z,7Z,10Z,13Z,16Z,19Z)) (PMID 22753953); TG(18:1(11Z)/24:1(15Z)/O-18:0) (PMID 22753953); TG(18:1(11Z)/18:2(9Z,12Z)/18:1(11Z)) (PMID 22753953); TG(18:1(11Z)/18:2(9Z,12Z)/18:1(9Z)) (PMID 22753953); TG(18:1(11Z)/18:2(9Z,12Z)/20:1(11Z)) (PMID 22753953); TG(18:1(11Z)/18:2(9Z,12Z)/20:3(5Z,8Z,11Z)) (PMID 22753953); TG(18:1(11Z)/18:2(9Z,12Z)/22:1(13Z)) (PMID 22753953)